# Bacterial secretion system - Pseudarthrobacter sp. Fe7
KEGG pathway psfe03070
Organism: Pseudarthrobacter sp. Fe7 (Prokaryotes > Bacteria > Actinomycetota > Pseudarthrobacter)
The steps and any description are KEGG's general ones. This genome's genes are matched to them by orthology.
Only part of this genome's gene assignments is listed here.
Class: Environmental Information Processing > Membrane transport

Genes
  secA (NG819_10745): preprotein translocase subunit SecA [K03070; EC 7.4.2.8]
  tatA (NG819_13445): sec-independent protein translocase protein TatA [K03116]
  tatC (NG819_13440): sec-independent protein translocase protein TatC [K03118]
